Organism: Afipia birgiae 34632
Category: Metabolite Pathway / Metabolic
Propagated by homology from SMP0000849

Summary
Nicotinamide adenine dinucleotide (NAD) can be biosynthesized from L-aspartic acid. This amino acid reacts with oxygen through an L-aspartate oxidase resulting in a hydrogen ion, hydrogen peroxide and an iminoaspartic acid. The latter compound interacts with dihydroxyacetone phosphate through a quinolinate synthase A, resulting in a phosphate, water, and a quinolic acid. Quinolic acid interacts with phosphoribosyl pyrophosphate and hydrogen ion through a quinolinate phosphoribosyltransferase resulting in pyrophosphate, carbon dioxide and nicotinate beta-D-ribonucleotide. The latter is adenylated through an ATP driven nicotinate-mononucleotide adenylyltransferase releasing a pyrophosphate and resulting in a nicotinic acid adenine dinucleotide. Nicotinic acid adenine dinucleotide is processed through an NAD synthetase, NH3-dependent in two different manners. In the first case, Nicotinic acid adenine dinucleotide interacts with ATP, L-glutamine and water through the enzyme and results in hydrogen ion, AMP, pyrophosphate, L-glutamic acid and NAD. In the second case, Nicotinic acid adenine dinucleotide interacts with ATP and ammonium through the enzyme resulting in a pyrophosphate, AMP, hydrogen ion and NAD. NAD then proceeds to regulate its own pathway by repressing L-aspartate oxidase. As a general rule, most prokaryotes utilize the aspartate de novo pathway, in which the nicotinate moiety of NAD is synthesized from aspartate , while in eukaryotes, the de novo pathway starts with tryptophan.

Pathway: NAD Biosynthesis (SMP0406168)